One subsystem of Path2Models BMID000000141223, a genome-scale metabolic model of Xenorhabdus nematophila (strain ATCC 19061 / DSM 3370 / LMG 1036 / NCIB 9965 / AN6): 11 reactions and 16 genes.
The model assigns no subsystems; reactions are grouped by the KEGG pathway of their KEGG reaction, so a group may be only a fragment of its pathway. Arrows are two-way because the pipeline did not curate directions.

1. (S)-3-Hydroxybutanoyl-CoA hydro-lyase, EC 4.2.1.-, 4.2.1.116, 4.2.1.17, 4.2.1.55
   H2O + crotonoyl-CoA(4-) <-> (S)-3-hydroxybutanoyl-CoA(4-)  (intracellular)
   Genes: fadJ or fadB or paaF

2. (S)-3-Hydroxybutanoyl-CoA:NAD+ oxidoreductase, EC 1.1.1.157, 1.1.1.211, 1.1.1.35
   H(+) + NADH(2-) + acetoacetyl-CoA(4-) <-> (S)-3-hydroxybutanoyl-CoA(4-) + NAD(+)  (intracellular)
   Genes: fadJ or fadB or XNC1_RS07315 or XNC1_RS19485

3. 2-oxoadipate dehydrogenase complex, EC 1.2.1.52, 1.2.4.2, 1.8.1.4, 2.3.1.61
   CoA + 2-oxoadipate(2-) + NAD(+) <-> NADH(2-) + CO(2) + glutaryl-CoA(5-)  (intracellular)
   Genes: sucA

4. 5-Hydroxy-L-tryptophan decarboxy-lyase, EC 4.1.1.28
   H(+) + 5-hydroxy-L-tryptophan zwitterion <-> CO(2) + serotonin  (intracellular)
   Genes: MetaCyc_GHY4_246_MONOMER or MetaCyc_GHY4_1309_MONOMER

5. L-Tryptophan decarboxy-lyase, EC 4.1.1.28
   H(+) + L-tryptophan zwitterion <-> CO(2) + tryptaminium  (intracellular)
   Genes: MetaCyc_GHY4_246_MONOMER or MetaCyc_GHY4_1309_MONOMER

6. L-tryptophan:oxygen 2-oxidoreductase (decarboxylating), EC 1.13.12.3
   dioxygen + L-tryptophan zwitterion <-> CO(2) + H2O + indole-3-acetamide  (intracellular)

7. Indole-3-acetamide amidohydrolase, EC 3.5.1.4
   H2O + indole-3-acetamide <-> NH4(+) + indole-3-acetate  (intracellular)
   Genes: XNC1_RS02565 or MetaCyc_GHY4_2689_MONOMER or MetaCyc_GHY4_2854_MONOMER or MetaCyc_GHY4_599_MONOMER

8. 3-Indoleacetonitrile aminohydrolase, EC 3.5.5.1
   H(+) + indole-3-acetonitrile + 2 H2O <-> H(+) + NH4(+) + indole-3-acetate  (intracellular)
   Genes: MetaCyc_GHY4_2120_MONOMER

9. L-tryptophan indole-lyase (deaminating; pyruvate-forming), EC 4.1.99.1
   H2O + L-tryptophan zwitterion <-> NH4(+) + pyruvate + indole  (intracellular)
   Genes: tnaA or MetaCyc_GHY4_448_MONOMER or MetaCyc_GHY4_2951_MONOMER

10. Indole-3-acetamide hydro-lyase, EC 4.2.1.84
   indole-3-acetamide <-> indole-3-acetonitrile + H2O  (intracellular)
   Genes: MetaCyc_GHY4_2120_MONOMER

11. R04293
   H2O + quinolinate(2-) <-> cis,cis-2-amino-3-(3-oxoprop-1-enyl)but-2-enedioate  (intracellular)

Subsystem: Tryptophan metabolism